Folate metabolism in Escherichia coli DEC13D
Subsystem of AGORA2 Escherichia coli DEC13D, a genome-scale metabolic model of Escherichia coli DEC13D, version 2.01. It holds 29 reactions and 35 genes.

1. 4-amino-4-deoxychorismate synthase (ADCS), EC 2.6.1.85
   chorismate + L-glutamine => 4-amino-4-deoxychorismate + L-glutamate  (cytosol)
   Genes: 868199.3.1978_22.peg or 868199.3.3694_21.peg

2. 4-aminobenzoate synthase (ADCL), EC 4.1.3.38
   4-amino-4-deoxychorismate => 4-Aminobenzoate + H+ + Pyruvate  (cytosol)
   Genes: 868199.3.1272.peg

3. dihydropteroate synthase (DHPS), EC 2.5.1.15
   2-Amino-4-hydroxy-6-hydroxymethyl-7,8-dihydropteridine + 4-Aminobenzoate => Dihydropteroate + H2O  (cytosol)
   Genes: (WP_000764731.1 or BE23_RS06610) or WP_000445231.1

4. dihydrofolate synthase (DHFS), EC 6.3.2.12
   ATP + Dihydropteroate + L-glutamate => ADP + 7,8-Dihydrofolate + H+ + phosphate  (cytosol)
   Genes: 868199.3.2662_11_19.peg

5. dihydrofolate reductase (DHFOR2), EC 1.5.1.3
   7,8-Dihydrofolate + NADP+ <=> Folate + NADPH  (cytosol)
   Genes: BE23_RS14965 or (WP_000624375.1 or BE23_RS22695)

6. Dihydrofolate Reductase (DHFR), EC 1.5.1.3
   7,8-Dihydrofolate + H+ + NADPH <=> NADP+ + 5,6,7,8-Tetrahydrofolate  (cytosol)
   Genes: 868199.3.115_12.peg

7. 5-Formyltetrahydrofolate:L-glutamate N-formiminotransferase (5MTHFGLUNFT)
   5-formyltetrahydrofolate(2-) + L-glutamate <=> H+ + N-Formyl-L-glutamate + 5,6,7,8-Tetrahydrofolate  (cytosol)
   Genes: BE23_RS27260 or WP_000004432.1 or BE23_RS00365 or WP_001300269.1

8. TetrahydrofolateL-glutamate gamma-ligase (ADP-forming) (FPGS_tm), EC 6.3.2.17
   ATP + L-glutamate + 5,6,7,8-Tetrahydrofolate => ADP + H+ + phosphate + Tetrahydrofolyl-[Glu](2)  (cytosol)
   Genes: 868199.3.2662_11_19.peg

9. Glutamate formiminotransferase (EC 2.1.2.5) @ Glutamate formyltransferase (GLUFORT)
   5-Formiminotetrahydrofolate + L-glutamate <=> N-Formimidoyl-L-glutamate + H+ + 5,6,7,8-Tetrahydrofolate  (cytosol)
   Genes: BE23_RS27260 or WP_000004432.1 or BE23_RS00365 or WP_001300269.1

10. Glycine Cleavage System (GLYCL), EC 2.1.2.10
   Glycine + NAD+ + 5,6,7,8-Tetrahydrofolate => CO2 + 5,10-Methylenetetrahydrofolate + NADH + Ammonium  (cytosol)
   Genes: BE23_RS09990 or WP_001028614.1

11. methylenetetrahydrofolate reductase NADPH2 (METFR), EC 1.5.1.20
   5-Methyltetrahydrofolate + NADP+ <=> 2 H+ + 5,10-Methylenetetrahydrofolate + NADPH  (cytosol)
   Genes: WP_000007520.1 or BE23_RS02715

12. Methylenetetrahydrofolate Dehydrogenase (NADP) (MTHFD), EC 1.5.1.5
   5,10-Methylenetetrahydrofolate + NADP+ <=> 5,10-Methenyltetrahydrofolate + NADPH  (cytosol)
   Genes: BE23_RS20415 and BE23_RS20415

13. aminomethyltransferase (FOMETR)
   5-formyltetrahydrofolate(2-) + H+ <=> H2O + 5,10-Methenyltetrahydrofolate  (cytosol)
   Genes: WP_001028614.1 or BE23_RS09990

14. Methenyltetrahydrofolate Cyclohydrolase (MTHFC), EC 3.5.4.9
   H2O + 5,10-Methenyltetrahydrofolate <=> 10-Formyltetrahydrofolate + H+  (cytosol)
   Genes: BE23_RS20415 and BE23_RS20415

15. Folylpolyglutamate Synthetase (10Fthf) (FPGS7), EC 6.3.2.17
   10-Formyltetrahydrofolate + ATP + 4 L-glutamate => 10-formyltetrahydrofolate-[Glu](5) + ADP + 3 H2O + H+ + phosphate  (cytosol)
   Genes: BE23_RS10795 and BE23_RS10795

16. formyltetrahydrofolate deformylase (FTHFD), EC 3.5.1.10
   10-Formyltetrahydrofolate + H2O => Formate + H+ + 5,6,7,8-Tetrahydrofolate  (cytosol)
   Genes: WP_000555849.1 or BE23_RS16660

17. rxn03005 (THFHL)
   N2-Formyl-N1-(5-phospho-D-ribosyl)glycinamide + 2 H+ + 5,6,7,8-Tetrahydrofolate <=> N1-(5-Phospho-D-ribosyl)glycinamide + H2O + 5,10-Methenyltetrahydrofolate  (cytosol)
   Genes: BE23_RS09990 or WP_001028614.1

18. dihydropteroate synthase (FOLD3), EC 2.5.1.15
   2-Amino-4-hydroxy-6-hydroxymethyl-7,8-dihydropteridine diphosphate + 4-Aminobenzoate => Dihydropteroate + Diphosphate  (cytosol)
   Genes: 868199.3.3542.peg

19. alkaline phosphatase (Dihydroneopterin) (AKP1), EC 3.1.3.1
   7,8-dihydroneopterin 3-triphosphate(4-) + 3 H2O => Dihydroneopterin + 2 H+ + 3 phosphate  (cytosol)
   Genes: WP_001180892.1 or BE23_RS21120 or WP_000814402.1

20. dihydroneopterin aldolase (DHNPA), EC 4.1.2.25
   Dihydroneopterin => 2-Amino-4-hydroxy-6-hydroxymethyl-7,8-dihydropteridine + glycolaldehyde  (cytosol)
   Genes: 868199.3.3416_7.peg

21. 2-amino-4-hydroxy-6-hydroxymethyldihydropteridine diphosphokinase (HPPK), EC 2.7.6.3
   2-Amino-4-hydroxy-6-hydroxymethyl-7,8-dihydropteridine + ATP => 2-Amino-4-hydroxy-6-hydroxymethyl-7,8-dihydropteridine diphosphate + AMP + H+  (cytosol)
   Genes: 868199.3.215.peg

22. Meso-diaminopimelate D-dehydrogenase (DAPMDH), EC 1.4.1.16
   meso-2,6-Diaminoheptanedioate + H2O + NADP+ <=> H+ + L-2-Amino-6-oxopimelate + NADPH + Ammonium  (cytosol)
   Genes: 868199.3.3145.peg

23. Dihydroneopterin triphosphate pyrophosphatase (DNTPPA), EC 3.6.1.-
   7,8-dihydroneopterin 3-triphosphate(4-) + H2O => Dihydroneopterin monophosphate + H+ + Diphosphate  (cytosol)

24. Dihydroneopterin monophosphate dephosphorylase (DNMPPA), EC 3.6.1.-
   Dihydroneopterin monophosphate + H2O => Dihydroneopterin + phosphate  (cytosol)

25. 5-Formethyltetrahydrofolate Cyclo-Ligase (FTHFCL), EC 6.3.3.2
   5-formyltetrahydrofolate(2-) + ATP => ADP + 5,10-Methenyltetrahydrofolate + phosphate  (cytosol)
   Genes: WP_000192748.1 or BE23_RS08100

26. GTP 7, 8-8, 9-Dihydrolase (r0120), EC 3.5.4.16
   GTP + H2O => Formamidopyrimidine nucleoside triphosphate  (cytosol)
   Genes: BE23_RS11855 or (BE23_RS04340 or WP_001065695.1)

27. Formamidopyrimidine Nucleoside Triphosphate 7, 8-8, 9-Dihydrolase (r0775), EC 3.5.4.16
   Formamidopyrimidine nucleoside triphosphate + H2O => 2,5-Diaminopyrimidine nucleoside triphosphate + Formate + H+  (cytosol)
   Genes: BE23_RS11855 or (BE23_RS04340 or WP_001065695.1)

28. GTP 7, 8-8, 9-Dihydrolase (r0777), EC 3.5.4.16
   2,5-Diaminopyrimidine nucleoside triphosphate => 2,5-Diamino-6-(5-triphosphoryl-3,4-trihydroxy-2-oxopentyl)- amino-4-oxopyrimidine  (cytosol)
   Genes: BE23_RS11855 or (WP_001065695.1 or BE23_RS04340)

29. 2-Amino-4-Hydroxy-6- (Erythro-1, 2, 3-Trihydroxypropyl) Dihydropteridine Triphosphate 7, 8-8, 9-Dihydrolase (r0708), EC 3.5.4.16
   7,8-dihydroneopterin 3-triphosphate(4-) + H2O => 2,5-Diamino-6-(5-triphosphoryl-3,4-trihydroxy-2-oxopentyl)- amino-4-oxopyrimidine  (cytosol)
   Genes: BE23_RS11855 or (BE23_RS04340 or WP_001065695.1)